Lactobacillus salivarius strain DSM 20554 (Tjmoutinho/Lactobacillus): Phenylalanine metabolism
Organism: Ligilactobacillus salivarius
4 reactions and 4 genes.
The model file names no subsystems; reactions are grouped by the subsystem or pathway that their identifiers have in BiGG, VMH, KEGG or MetaCyc, so a group may be only a fragment of its pathway.

reaction | equation | compartment | EC | gene rule | PMID
rxn01843_c: 2-phenylacetamide amidohydrolase | H2O + H+ + 2-Phenylacetamide <-> NH3 + PACT | cytosol | 3.5.1.4 | 1624__SBML_DOT:SBML_DOT__peg_._1130 | -
rxn00171_c: acetaldehyde:NAD+ oxidoreductase (CoA-acetylating) | NAD + CoA + Acetaldehyde <-> NADH + Acetyl-CoA + H+ | cytosol | 1.2.1.10 | 1624__SBML_DOT:SBML_DOT__peg_._1110 | -
rxn04750_c: (S)-3-hydroxyacyl-CoA:NAD+ oxidoreductase | NAD + 4 H+ + (3S)-3-Hydroxyadipyl-CoA <-> NADH + 3-Oxoadipyl-CoA | cytosol | 1.1.1.157, 1.1.1.35 | 1624__SBML_DOT:SBML_DOT__peg_._752 or 1624__SBML_DOT:SBML_DOT__peg_._752 | -
rxn00493_c: L-Phenylalanine:2-oxoglutarate aminotransferase | 2-Oxoglutarate + L-Phenylalanine <-> L-Glutamate + Phenylpyruvate | cytosol | 2.6.1.1, 2.6.1.5, 2.6.1.57 | 1624__SBML_DOT:SBML_DOT__peg_._1839 | -

Genes: 1624__SBML_DOT:SBML_DOT__peg_._1130, 1624__SBML_DOT:SBML_DOT__peg_._1110, 1624__SBML_DOT:SBML_DOT__peg_._752, 1624__SBML_DOT:SBML_DOT__peg_._1839